AGORA2 Roseburia nov ERR1204035: Transport, extracellular (part 1 of 2)
Organism: Roseburia nov ERR1204035
122 reactions and 90 genes.

reaction | equation | compartment | EC | gene rule | PMID
N-Acetyl-D-glucosamine transport via PEP:Pyr PTS | N-acetyl-D-glucosamine [extracellular space] + Phosphoenolpyruvate [cytosol] => N-acetyl-D-glucosamine 6-phosphate(2-) [cytosol] + Pyruvate [cytosol] | several | 2.7.1.69 | ERR1204035.contigs.RAST.CDS.2567 and (ERR1204035.contigs.RAST.CDS.2883 or ERR1204035.contigs.RAST.CDS.1839) and ERR1204035.contigs.RAST.CDS.2571 and ERR1204035.contigs.RAST.CDS.2571 | -
acetate transporter | Acetate [extracellular space] <=> Acetate [cytosol] | several | - | - | -
Adenosylcobalamin transport via ABC system | Adenosylcobalamin [extracellular space] + ATP [cytosol] + H2O [cytosol] => Adenosylcobalamin [cytosol] + ADP [cytosol] + H+ [cytosol] + phosphate [cytosol] | several | - | ERR1204035.contigs.RAST.CDS.3163 and ERR1204035.contigs.RAST.CDS.3162 and ERR1204035.contigs.RAST.CDS.3164 | -
L-alanyl-L-aspartate transport via ABC system | L-alanyl-L-aspartate [extracellular space] + ATP [cytosol] + H2O [cytosol] => ADP [cytosol] + L-alanyl-L-aspartate [cytosol] + H+ [cytosol] + phosphate [cytosol] | several | - | (ERR1204035.contigs.RAST.CDS.2585 or ERR1204035.contigs.RAST.CDS.2163) or (ERR1204035.contigs.RAST.CDS.2161 or ERR1204035.contigs.RAST.CDS.1353) or (ERR1204035.contigs.RAST.CDS.2162 or ERR1204035.contigs.RAST.CDS.1355) or ERR1204035.contigs.RAST.CDS.2582 or (ERR1204035.contigs.RAST.CDS.1356 or ERR1204035.contigs.RAST.CDS.2159) | -
L-alanyl-L-glutamine transport via ABC system | L-alanyl-L-glutamine [extracellular space] + ATP [cytosol] + H2O [cytosol] => ADP [cytosol] + L-alanyl-L-glutamine [cytosol] + H+ [cytosol] + phosphate [cytosol] | several | - | (ERR1204035.contigs.RAST.CDS.2163 or ERR1204035.contigs.RAST.CDS.2585) or (ERR1204035.contigs.RAST.CDS.1353 or ERR1204035.contigs.RAST.CDS.2161) or (ERR1204035.contigs.RAST.CDS.2162 or ERR1204035.contigs.RAST.CDS.1355) or ERR1204035.contigs.RAST.CDS.2582 or (ERR1204035.contigs.RAST.CDS.2159 or ERR1204035.contigs.RAST.CDS.1356) | -
L-alanyl-L-glutamate transport via ABC system | L-alanyl-L-glutamate [extracellular space] + ATP [cytosol] + H2O [cytosol] => ADP [cytosol] + L-alanyl-L-glutamate [cytosol] + H+ [cytosol] + phosphate [cytosol] | several | - | (ERR1204035.contigs.RAST.CDS.2585 or ERR1204035.contigs.RAST.CDS.2163) or (ERR1204035.contigs.RAST.CDS.2161 or ERR1204035.contigs.RAST.CDS.1353) or (ERR1204035.contigs.RAST.CDS.1355 or ERR1204035.contigs.RAST.CDS.2162) or ERR1204035.contigs.RAST.CDS.2582 or (ERR1204035.contigs.RAST.CDS.1356 or ERR1204035.contigs.RAST.CDS.2159) | -
L-alanylglycine transport via ABC system | L-alanylglycine [extracellular space] + ATP [cytosol] + H2O [cytosol] => ADP [cytosol] + L-alanylglycine [cytosol] + H+ [cytosol] + phosphate [cytosol] | several | - | (ERR1204035.contigs.RAST.CDS.2585 or ERR1204035.contigs.RAST.CDS.2163) or (ERR1204035.contigs.RAST.CDS.2161 or ERR1204035.contigs.RAST.CDS.1353) or (ERR1204035.contigs.RAST.CDS.1355 or ERR1204035.contigs.RAST.CDS.2162) or ERR1204035.contigs.RAST.CDS.2582 or (ERR1204035.contigs.RAST.CDS.1356 or ERR1204035.contigs.RAST.CDS.2159) | -
L-alanyl-L-histidine transport via ABC system | L-alanyl-L-histidine [extracellular space] + ATP [cytosol] + H2O [cytosol] => ADP [cytosol] + L-alanyl-L-histidine [cytosol] + H+ [cytosol] + phosphate [cytosol] | several | - | (ERR1204035.contigs.RAST.CDS.2163 or ERR1204035.contigs.RAST.CDS.2585) or (ERR1204035.contigs.RAST.CDS.2161 or ERR1204035.contigs.RAST.CDS.1353) or (ERR1204035.contigs.RAST.CDS.2162 or ERR1204035.contigs.RAST.CDS.1355) or ERR1204035.contigs.RAST.CDS.2582 or (ERR1204035.contigs.RAST.CDS.2159 or ERR1204035.contigs.RAST.CDS.1356) | -
L-alanyl-L-leucine transport via ABC system | L-alanyl-L-leucine [extracellular space] + ATP [cytosol] + H2O [cytosol] => ADP [cytosol] + L-alanyl-L-leucine [cytosol] + H+ [cytosol] + phosphate [cytosol] | several | - | (ERR1204035.contigs.RAST.CDS.2163 or ERR1204035.contigs.RAST.CDS.2585) or (ERR1204035.contigs.RAST.CDS.1353 or ERR1204035.contigs.RAST.CDS.2161) or (ERR1204035.contigs.RAST.CDS.1355 or ERR1204035.contigs.RAST.CDS.2162) or ERR1204035.contigs.RAST.CDS.2582 or (ERR1204035.contigs.RAST.CDS.1356 or ERR1204035.contigs.RAST.CDS.2159) | -
L-alanyl-L-threonine transport via ABC system | L-alanyl-L-threonine [extracellular space] + ATP [cytosol] + H2O [cytosol] => ADP [cytosol] + L-alanyl-L-threonine [cytosol] + H+ [cytosol] + phosphate [cytosol] | several | - | (ERR1204035.contigs.RAST.CDS.2163 or ERR1204035.contigs.RAST.CDS.2585) or (ERR1204035.contigs.RAST.CDS.2161 or ERR1204035.contigs.RAST.CDS.1353) or (ERR1204035.contigs.RAST.CDS.2162 or ERR1204035.contigs.RAST.CDS.1355) or ERR1204035.contigs.RAST.CDS.2582 or (ERR1204035.contigs.RAST.CDS.1356 or ERR1204035.contigs.RAST.CDS.2159) | -
L-Alanine Reversible Transport via Proton Symport | L-alanine [extracellular space] + H+ [extracellular space] <=> L-alanine [cytosol] + H+ [cytosol] | several | - | - | -
arbutin transport via PEP:Pyr PTS | Arbutin [extracellular space] + Phosphoenolpyruvate [cytosol] => Arbutin 6-phosphate [cytosol] + Pyruvate [cytosol] | several | - | ERR1204035.contigs.RAST.CDS.2567 and ERR1204035.contigs.RAST.CDS.2570 and ERR1204035.contigs.RAST.CDS.2570 and (ERR1204035.contigs.RAST.CDS.2883 or ERR1204035.contigs.RAST.CDS.1839) and ERR1204035.contigs.RAST.CDS.2570 | -
L-arabinose transport via ABC system | L-arabinose [extracellular space] + ATP [cytosol] + H2O [cytosol] => ADP [cytosol] + L-arabinose [cytosol] + H+ [cytosol] + phosphate [cytosol] | several | 3.6.3.17 | (ERR1204035.contigs.RAST.CDS.2700 and ERR1204035.contigs.RAST.CDS.2701 and (ERR1204035.contigs.RAST.CDS.2702 or ERR1204035.contigs.RAST.CDS.1817)) or ERR1204035.contigs.RAST.CDS.3355 | -
Biotin transport via ABC system | ATP [cytosol] + Biotin [extracellular space] + H2O [cytosol] => ADP [cytosol] + Biotin [cytosol] + H+ [cytosol] + phosphate [cytosol] | several | - | ERR1204035.contigs.RAST.CDS.3226 | -
butanesulfonate transport via ABC system | ATP [cytosol] + butanesulfonate [extracellular space] + H2O [cytosol] => ADP [cytosol] + butanesulfonate [cytosol] + H+ [cytosol] + phosphate [cytosol] | several | - | unknown genes and (ERR1204035.contigs.RAST.CDS.117 or ERR1204035.contigs.RAST.CDS.782) | -
Butyrate Transport via Proton Symport, Reversible | Butyrate [extracellular space] + H+ [extracellular space] <=> Butyrate [cytosol] + H+ [cytosol] | several | - | - | -
Calcium transport via proton antiport, irreversible | calcium(2+) [extracellular space] + H+ [cytosol] => calcium(2+) [cytosol] + H+ [extracellular space] | several | - | - | -
Cob(1)alamin transport via ABC system | ATP [cytosol] + Cob(I)alamin [extracellular space] + H2O [cytosol] => ADP [cytosol] + Cob(I)alamin [cytosol] + H+ [cytosol] + phosphate [cytosol] | several | 3.6.3.33 | ERR1204035.contigs.RAST.CDS.3163 and unknown gene and ERR1204035.contigs.RAST.CDS.3164 and ERR1204035.contigs.RAST.CDS.3162 | -
Cob(II)alamin transport via ABC system | ATP [cytosol] + Cob(II)alamin [extracellular space] + H2O [cytosol] => ADP [cytosol] + Cob(II)alamin [cytosol] + H+ [cytosol] + phosphate [cytosol] | several | - | ERR1204035.contigs.RAST.CDS.3162 and ERR1204035.contigs.RAST.CDS.3164 and ERR1204035.contigs.RAST.CDS.3163 | -
cadmium transport out via ABC system | ATP [cytosol] + Cadmium [cytosol] + H2O [cytosol] => ADP [cytosol] + Cadmium [extracellular space] + H+ [cytosol] + phosphate [cytosol] | several | 3.6.3.3, 3.6.3.46 | ERR1204035.contigs.RAST.CDS.396 or ERR1204035.contigs.RAST.CDS.2709 or ERR1204035.contigs.RAST.CDS.1241 | -
cadmium transport out via antiport, reversible | Cadmium [cytosol] + H+ [extracellular space] + potassium [extracellular space] <=> Cadmium [extracellular space] + H+ [cytosol] + potassium [cytosol] | several | - | ERR1204035.contigs.RAST.CDS.155 or ERR1204035.contigs.RAST.CDS.1275 | -
potassium transport via uniport reversible (facilitated diffusion) | potassium [extracellular space] <=> potassium [cytosol] | several | - | - | -
potassium proton antiporter irreversible | H+ [extracellular space] + potassium [cytosol] => H+ [cytosol] + potassium [extracellular space] | several | - | ERR1204035.contigs.RAST.CDS.1766 or ERR1204035.contigs.RAST.CDS.2065 or (ERR1204035.contigs.RAST.CDS.2066 or ERR1204035.contigs.RAST.CDS.1765) | -
Zinc transport out via antiport | H+ [extracellular space] + potassium [extracellular space] + Zinc [cytosol] <=> H+ [cytosol] + potassium [cytosol] + Zinc [extracellular space] | several | - | ERR1204035.contigs.RAST.CDS.1275 or ERR1204035.contigs.RAST.CDS.155 | -
L-cysteinylglycine transport via ABC system | ATP [cytosol] + L-cysteinylglycine [extracellular space] + H2O [cytosol] => ADP [cytosol] + L-cysteinylglycine [cytosol] + H+ [cytosol] + phosphate [cytosol] | several | - | (ERR1204035.contigs.RAST.CDS.2163 or ERR1204035.contigs.RAST.CDS.2585) or (ERR1204035.contigs.RAST.CDS.1353 or ERR1204035.contigs.RAST.CDS.2161) or (ERR1204035.contigs.RAST.CDS.2162 or ERR1204035.contigs.RAST.CDS.1355) or ERR1204035.contigs.RAST.CDS.2582 or (ERR1204035.contigs.RAST.CDS.1356 or ERR1204035.contigs.RAST.CDS.2159) | -
CO2 Transporter via Diffusion | CO2 [extracellular space] <=> CO2 [cytosol] | several | - | - | -
cobalt transport in/out via permease (no H+) | Co2+ [cytosol] <=> Co2+ [extracellular space] | several | - | ERR1204035.contigs.RAST.CDS.2046 or ERR1204035.contigs.RAST.CDS.2015 | -
cytosine transport inout via proton symporter | cytosine [extracellular space] + H+ [extracellular space] <=> cytosine [cytosol] + H+ [cytosol] | several | - | ERR1204035.contigs.RAST.CDS.338 and unknown gene | -
M-diaminopimelic acid ABC transport | meso-2,6-Diaminoheptanedioate [extracellular space] + ATP [cytosol] + H2O [cytosol] => meso-2,6-Diaminoheptanedioate [cytosol] + ADP [cytosol] + H+ [cytosol] + phosphate [cytosol] | several | - | - | -
Deoxyribose transport via ABC system | ATP [cytosol] + 2-deoxy-D-ribose [extracellular space] + H2O [cytosol] => ADP [cytosol] + 2-deoxy-D-ribose [cytosol] + H+ [cytosol] + phosphate [cytosol] | several | - | (ERR1204035.contigs.RAST.CDS.1483 or ERR1204035.contigs.RAST.CDS.3051 or ERR1204035.contigs.RAST.CDS.3053) and unknown genes | -
D-Lactate Transport via Proton Symport | H+ [extracellular space] + D-lactate [extracellular space] <=> H+ [cytosol] + D-lactate [cytosol] | several | - | - | -
ethanesulfonate transport via ABC system | ATP [cytosol] + ethanesulfonate [extracellular space] + H2O [cytosol] => ADP [cytosol] + ethanesulfonate [cytosol] + H+ [cytosol] + phosphate [cytosol] | several | - | (ERR1204035.contigs.RAST.CDS.117 or ERR1204035.contigs.RAST.CDS.782) and unknown genes | -
iron (II) transport via ABC system | ATP [cytosol] + Fe2+ [extracellular space] + H2O [cytosol] => ADP [cytosol] + Fe2+ [cytosol] + H+ [cytosol] + phosphate [cytosol] | several | - | ERR1204035.contigs.RAST.CDS.2343 or ERR1204035.contigs.RAST.CDS.1967 | -
iron (III) transport via ABC system | ATP [cytosol] + Fe3+ [extracellular space] + H2O [cytosol] => ADP [cytosol] + Fe3+ [cytosol] + H+ [cytosol] + phosphate [cytosol] | several | 3.6.3.30 | - | -
Folate Transport via Proton Symport | Folate [extracellular space] + H+ [extracellular space] <=> Folate [cytosol] + H+ [cytosol] | several | - | - | -
formate transport via diffusion | Formate [extracellular space] <=> Formate [cytosol] | several | - | - | -
D-fructose transport via PEP:Pyr PTS | D-Fructose [extracellular space] + Phosphoenolpyruvate [cytosol] => D-Fructose 1-phosphate [cytosol] + Pyruvate [cytosol] | several | - | ERR1204035.contigs.RAST.CDS.1840 and (ERR1204035.contigs.RAST.CDS.2883 or ERR1204035.contigs.RAST.CDS.1839) and ERR1204035.contigs.RAST.CDS.1840 and ERR1204035.contigs.RAST.CDS.2567 and ERR1204035.contigs.RAST.CDS.1840 | -
fumarate reversible transport via symport | Fumarate [extracellular space] + H+ [extracellular space] <=> Fumarate [cytosol] + H+ [cytosol] | several | - | ERR1204035.contigs.RAST.CDS.3310 or ERR1204035.contigs.RAST.CDS.248 | -
Galactitol transport via PEP:Pyr PTS | galactitol [extracellular space] + Phosphoenolpyruvate [cytosol] => Galactitol 1-phosphate [cytosol] + Pyruvate [cytosol] | several | - | unknown genes and ERR1204035.contigs.RAST.CDS.2567 and (ERR1204035.contigs.RAST.CDS.2883 or ERR1204035.contigs.RAST.CDS.1839) and unknown gene | -
D-galactose transport via ABC system | ATP [cytosol] + D-Galactose [extracellular space] + H2O [cytosol] => ADP [cytosol] + D-Galactose [cytosol] + H+ [cytosol] + phosphate [cytosol] | several | 3.6.3.17 | ERR1204035.contigs.RAST.CDS.1484 and (ERR1204035.contigs.RAST.CDS.1485 or ERR1204035.contigs.RAST.CDS.1478) and unknown gene | -
D-glucosamine transport via PEP:Pyr PTS | D-Glucosamine [extracellular space] + Phosphoenolpyruvate [cytosol] => D-Glucosamine 6-phosphate [cytosol] + Pyruvate [cytosol] | several | - | (ERR1204035.contigs.RAST.CDS.1839 or ERR1204035.contigs.RAST.CDS.2883) and ERR1204035.contigs.RAST.CDS.2567 | -
D-glucose transport via ABC system | ATP [cytosol] + D-glucose [extracellular space] + H2O [cytosol] => ADP [cytosol] + D-glucose [cytosol] + H+ [cytosol] + phosphate [cytosol] | several | 3.6.3.17 | (ERR1204035.contigs.RAST.CDS.2700 and ERR1204035.contigs.RAST.CDS.2701 and (ERR1204035.contigs.RAST.CDS.1817 or ERR1204035.contigs.RAST.CDS.2702)) or ERR1204035.contigs.RAST.CDS.3355 | -
D-glucose transport via PEP:Pyr PTS | D-glucose [extracellular space] + Phosphoenolpyruvate [cytosol] => D-Glucose 6-phosphate [cytosol] + Pyruvate [cytosol] | several | - | (ERR1204035.contigs.RAST.CDS.2883 or ERR1204035.contigs.RAST.CDS.1839) and unknown genes and ERR1204035.contigs.RAST.CDS.2567 | -
L-glutamine transport via ABC system | ATP [cytosol] + L-glutamine [extracellular space] + H2O [cytosol] => ADP [cytosol] + L-glutamine [cytosol] + H+ [cytosol] + phosphate [cytosol] | several | 3.6.3.21 | (ERR1204035.contigs.RAST.CDS.1333 and unknown genes or ERR1204035.contigs.RAST.CDS.1332 | -
L-glutamate transport via proton symport, reversible | L-glutamate [extracellular space] + H+ [extracellular space] <=> L-glutamate [cytosol] + H+ [cytosol] | several | - | ERR1204035.contigs.RAST.CDS.2730 | -
Glycyl-L-asparagine transport via ABC system | ATP [cytosol] + Glycyl-L-asparagine [extracellular space] + H2O [cytosol] => ADP [cytosol] + Glycyl-L-asparagine [cytosol] + H+ [cytosol] + phosphate [cytosol] | several | - | (ERR1204035.contigs.RAST.CDS.2585 or ERR1204035.contigs.RAST.CDS.2163) or (ERR1204035.contigs.RAST.CDS.1353 or ERR1204035.contigs.RAST.CDS.2161) or (ERR1204035.contigs.RAST.CDS.1355 or ERR1204035.contigs.RAST.CDS.2162) or ERR1204035.contigs.RAST.CDS.2582 or (ERR1204035.contigs.RAST.CDS.2159 or ERR1204035.contigs.RAST.CDS.1356) | -
Glycyl-L-aspartate transport via ABC system | ATP [cytosol] + Glycyl-L-aspartate [extracellular space] + H2O [cytosol] => ADP [cytosol] + Glycyl-L-aspartate [cytosol] + H+ [cytosol] + phosphate [cytosol] | several | - | (ERR1204035.contigs.RAST.CDS.2163 or ERR1204035.contigs.RAST.CDS.2585) or (ERR1204035.contigs.RAST.CDS.2161 or ERR1204035.contigs.RAST.CDS.1353) or (ERR1204035.contigs.RAST.CDS.2162 or ERR1204035.contigs.RAST.CDS.1355) or ERR1204035.contigs.RAST.CDS.2582 or (ERR1204035.contigs.RAST.CDS.2159 or ERR1204035.contigs.RAST.CDS.1356) | -
Gly-Cys ABC transporter | ATP [cytosol] + Gly-Cys [extracellular space] + H2O [cytosol] => ADP [cytosol] + Gly-Cys [cytosol] + H+ [cytosol] + phosphate [cytosol] | several | - | (ERR1204035.contigs.RAST.CDS.2163 or ERR1204035.contigs.RAST.CDS.2585) or (ERR1204035.contigs.RAST.CDS.1353 or ERR1204035.contigs.RAST.CDS.2161) or (ERR1204035.contigs.RAST.CDS.2162 or ERR1204035.contigs.RAST.CDS.1355) or ERR1204035.contigs.RAST.CDS.2582 or (ERR1204035.contigs.RAST.CDS.1356 or ERR1204035.contigs.RAST.CDS.2159) | -
Glycyl-L-glutamine transport via ABC system | ATP [cytosol] + Glycyl-L-glutamine [extracellular space] + H2O [cytosol] => ADP [cytosol] + Glycyl-L-glutamine [cytosol] + H+ [cytosol] + phosphate [cytosol] | several | - | (ERR1204035.contigs.RAST.CDS.2163 or ERR1204035.contigs.RAST.CDS.2585) or (ERR1204035.contigs.RAST.CDS.2161 or ERR1204035.contigs.RAST.CDS.1353) or (ERR1204035.contigs.RAST.CDS.2162 or ERR1204035.contigs.RAST.CDS.1355) or ERR1204035.contigs.RAST.CDS.2582 or (ERR1204035.contigs.RAST.CDS.2159 or ERR1204035.contigs.RAST.CDS.1356) | -
Glycyl-L-glutamate transport via ABC system | ATP [cytosol] + Glycyl-L-glutamate [extracellular space] + H2O [cytosol] => ADP [cytosol] + Glycyl-L-glutamate [cytosol] + H+ [cytosol] + phosphate [cytosol] | several | - | (ERR1204035.contigs.RAST.CDS.2163 or ERR1204035.contigs.RAST.CDS.2585) or (ERR1204035.contigs.RAST.CDS.1353 or ERR1204035.contigs.RAST.CDS.2161) or (ERR1204035.contigs.RAST.CDS.2162 or ERR1204035.contigs.RAST.CDS.1355) or ERR1204035.contigs.RAST.CDS.2582 or (ERR1204035.contigs.RAST.CDS.2159 or ERR1204035.contigs.RAST.CDS.1356) | -
Transport of Glycylleucine by the Apical Pept1 Amino Acid Transporters | Glycylleucine [extracellular space] + H+ [extracellular space] => Glycylleucine [cytosol] + H+ [cytosol] | several | - | (ERR1204035.contigs.RAST.CDS.2585 or ERR1204035.contigs.RAST.CDS.2163) or (ERR1204035.contigs.RAST.CDS.1353 or ERR1204035.contigs.RAST.CDS.2161) or (ERR1204035.contigs.RAST.CDS.1355 or ERR1204035.contigs.RAST.CDS.2162) or ERR1204035.contigs.RAST.CDS.2582 or (ERR1204035.contigs.RAST.CDS.2159 or ERR1204035.contigs.RAST.CDS.1356) | -
Glycyl-L-methionine transport via ABC system | ATP [cytosol] + Glycyl-L-methionine [extracellular space] + H2O [cytosol] => ADP [cytosol] + Glycyl-L-methionine [cytosol] + H+ [cytosol] + phosphate [cytosol] | several | - | (ERR1204035.contigs.RAST.CDS.2163 or ERR1204035.contigs.RAST.CDS.2585) or (ERR1204035.contigs.RAST.CDS.1353 or ERR1204035.contigs.RAST.CDS.2161) or (ERR1204035.contigs.RAST.CDS.1355 or ERR1204035.contigs.RAST.CDS.2162) or ERR1204035.contigs.RAST.CDS.2582 or (ERR1204035.contigs.RAST.CDS.2159 or ERR1204035.contigs.RAST.CDS.1356) | -
Glycyl-L-phenylalanine transport via ABC system | ATP [cytosol] + Glycylphenylalanine [extracellular space] + H2O [cytosol] => ADP [cytosol] + Glycylphenylalanine [cytosol] + H+ [cytosol] + phosphate [cytosol] | several | - | (ERR1204035.contigs.RAST.CDS.2585 or ERR1204035.contigs.RAST.CDS.2163) or (ERR1204035.contigs.RAST.CDS.2161 or ERR1204035.contigs.RAST.CDS.1353) or (ERR1204035.contigs.RAST.CDS.1355 or ERR1204035.contigs.RAST.CDS.2162) or ERR1204035.contigs.RAST.CDS.2582 or (ERR1204035.contigs.RAST.CDS.1356 or ERR1204035.contigs.RAST.CDS.2159) | -
Glycyl-L-proline transport via ABC system | ATP [cytosol] + Glycylproline [extracellular space] + H2O [cytosol] => ADP [cytosol] + Glycylproline [cytosol] + H+ [cytosol] + phosphate [cytosol] | several | - | (ERR1204035.contigs.RAST.CDS.2585 or ERR1204035.contigs.RAST.CDS.2163) or (ERR1204035.contigs.RAST.CDS.2161 or ERR1204035.contigs.RAST.CDS.1353) or (ERR1204035.contigs.RAST.CDS.1355 or ERR1204035.contigs.RAST.CDS.2162) or ERR1204035.contigs.RAST.CDS.2582 or (ERR1204035.contigs.RAST.CDS.1356 or ERR1204035.contigs.RAST.CDS.2159) | -